Butanoate metabolism - Francisella tularensis subsp. holarctica OSU18
KEGG pathway fth00650
Organism: Francisella tularensis subsp. holarctica OSU18 (Prokaryotes > Bacteria > other Gammaproteobacteria > Francisella)
Derived from the reference map by orthology, which does not show that the pathway is active here.
Class: Metabolism > Carbohydrate metabolism

[Reactions]
- Acetoacetate => Acetone. Acetoacetate <=> Acetone + CO2 (R01366, EC 4.1.1.4). Catalysed by acetoacetate decarboxylase: adc (FTH_1252).
- Succinate <=> Fumarate. Quinone + Succinate <=> Hydroquinone + Fumarate (R02164, EC 1.3.5.1). Catalysed by succinate dehydrogenase flavoprotein subunit: sdhA (FTH_1722); succinate dehydrogenase iron-sulfur subunit: sdhB (FTH_1721); succinate dehydrogenase cytochrome b subunit: sdhC (FTH_1724); succinate dehydrogenase membrane anchor subunit: sdhD (FTH_1723).
- Pyruvate => (S)-2-Acetolactate. (S)-2-Acetolactate + CO2 <=> 2 Pyruvate (R00226, EC 2.2.1.6). Catalysed by acetolactate synthase I/III small subunit: ilvH (FTH_0895).
- (S)-3-Hydroxybutanoyl-CoA <=> Acetoacetyl-CoA. (S)-3-Hydroxybutanoyl-CoA + NAD+ <=> Acetoacetyl-CoA + NADH + H+ (R01975, EC 1.1.1.35). Catalysed by 3-hydroxyacyl-CoA dehydrogenase: fadB_acbP (FTH_0584).
